AGORA2 Escherichia coli MS 185 1: Cell wall biosynthesis
Organism: Escherichia coli MS 185 1
39 reactions and 36 genes.

reaction | equation | compartment | EC | gene rule | PMID
R07384 | CMP + 2 H+ + Plasmenylethanolamine ⇌ 1-Alkenyl-2-acylglycerol + CDP-ethanolamine(1-) | cytosol | - | HMPREF9549_RS11800 or WP_000964134.1 | -
Ethanolamine ammonia-lyase | Ethanolamine → Acetaldehyde + Ammonium | cytosol | 4.3.1.7 | HMPREF9549_RS20620 or (WP_000372364.1 or HMPREF9549_RS20625) or (HMPREF9549_RS01445 or WP_000423623.1) | -
Ethanolamine phosphorylase | Ethanolamine + phosphate → (2-Aminoethyl)phosphonate + Hydrogen peroxide | cytosol | 4.99.1.- | HMPREF9549_RS04005 | -
glucosamine-1-phosphate N-acetyltransferase | Acetyl-CoA + D-Glucosamine 1-phosphate → N-Acetyl-D-glucosamine 1-phosphate + CoA + H+ | cytosol | 2.3.1.157 | 749546.3.1511_5_4.peg | -
glutamine synthetase (uaaAgld) | ATP + Ammonium + Undecaprenyl-diphospho-N-acetylmuramoyl-(N-acetylglucosamine)-L-alanyl-D-glutamyl-L-lysyl-D-alanyl-D-alanine → ADP + H+ + phosphate + Undecaprenyl-diphospho-N-acetylmuramoyl-(N-acetylglucosamine)-L-alanyl-D-glutaminyl-L-lysyl-D-alanyl-D-alanine | cytosol | 6.3.1.2 | HMPREF9549_RS19365 | -
3-hydroxybutyryl-CoA dehydrogenase | 3-hydroxyadipyl-CoA + NAD+ → 2 H+ + NADH + 3-Oxoadipyl-CoA | cytosol | 1.1.1.157 | - | -
Hexadecanoyl(palmitoyl)-glycerol-3-phosphate O-acyltransferase | Glycerol 3-phosphate + fa6coa,Iso-C16:0 CoA Isohexadecanoyl-CoA ⇌ 1-hexadecanoyl-sn-glycerol 3-phosphate + CoA | cytosol | - | (HMPREF9549_RS18125 or WP_001272796.1) or (HMPREF9549_RS01240 and HMPREF9549_RS13405) | -
phosphoglucosamine mutase | D-Glucosamine 1-phosphate ⇌ D-Glucosamine 6-phosphate | cytosol | 5.4.2.10 | 749546.3.2055_3.peg | -
Stearoyl-glycerol-3-phosphate O-acyltransferase | Glycerol 3-phosphate + Stearoyl-CoA (n-C18:0CoA) → 1-octadecanoyl-sn-glycerol 3-phosphate + CoA | cytosol | - | (HMPREF9549_RS18125 or WP_001272796.1) or (HMPREF9549_RS13405 and HMPREF9549_RS01240) | -
Tetradecanoyl-CoA(myristoyl)-glycerol-3-phosphate O-acyltransferase | Glycerol 3-phosphate + Tetradecanoyl-CoA (n-C14:0CoA) ⇌ 1-tetradecanoyl-sn-glycerol 3-phosphate + CoA | cytosol | - | (HMPREF9549_RS18125 or WP_001272796.1) or (HMPREF9549_RS01240 and HMPREF9549_RS13405) | -
dTDP-4-amino-4,6-dideoxy-D-glucose transaminase | dTDP-4-dehydro-6-deoxy-alpha-D-glucose(2-) + L-glutamate → 2-Oxoglutarate + dTDP-4-amino-4,6-dideoxy-D-galactose | cytosol | 2.6.1.59 | HMPREF9549_RS16715 | -
dTDP-4-amino-4,6-dideoxy-D-glucose acetyltransferase | Acetyl-CoA + dTDP-4-amino-4,6-dideoxy-D-galactose → CoA + dTDP-4-acetamido-4,6-dideoxy-D-galactose + H+ | cytosol | 2.3.1.210 | HMPREF9549_RS16710 | -
DTDP-4-Dehydrorhamnose 3, 5-Epimerase | dTDP-4-dehydro-6-deoxy-alpha-D-glucose(2-) → dTDP-4-dehydro-6-deoxy-L-mannose(2-) | cytosol | 5.1.3.13 | - | -
myristoyl-lipoteichoic acid synthesis (n=24), linked, N-acetylglucosamine substituted | Myristoyllipoteichoic acid (n=24), linked, unsubstituted + 24 UDP-N-acetyl-alpha-D-glucosamine(2-) ⇌ 24 H+ + Myristoyllipoteichoic acid (n=24), linked, N-acetyl-D-glucosamine + 24 UDP | cytosol | 2.7.8.- | HMPREF9549_RS16680 | -
palmitoyl-lipoteichoic acid synthesis (n=24), linked, N-acetylglucosamine substituted | Palmitoyllipoteichoic acid (n=24), linked, unsubstituted + 24 UDP-N-acetyl-alpha-D-glucosamine(2-) ⇌ 24 H+ + Palmitoyllipoteichoic acid (n=24), linked, N-acetyl-D-glucosamine + 24 UDP | cytosol | 2.7.8.- | HMPREF9549_RS16680 | -
stearoyl-lipoteichoic acid synthesis (n=24), linked, N-acetylglucosamine substituted | Stearoyllipoteichoic acid (n=24), linked, unsubstituted + 24 UDP-N-acetyl-alpha-D-glucosamine(2-) ⇌ 24 H+ + Stearoyllipoteichoic acid (n=24), linked, N-acetyl-D-glucosamine + 24 UDP | cytosol | 2.7.8.- | HMPREF9549_RS16680 | -
anteisopentadecanoyl-lipoteichoic acid synthesis (n=24), linked, N-acetylglucosamine substituted | Anteisopentadecanoyllipoteichoic acid (n=24), linked, unsubstituted + 24 UDP-N-acetyl-alpha-D-glucosamine(2-) ⇌ Anteisopentadecanoyllipoteichoic acid (n=24), linked, N-acetyl-D-glucosamine + 24 H+ + 24 UDP | cytosol | 2.7.8.- | HMPREF9549_RS16680 | -
anteisoheptadecanoyl-lipoteichoic acid synthesis (n=24), linked, N-acetylglucosamine substituted | Anteisoheptadecanoyllipoteichoic acid (n=24), linked, unsubstituted + 24 UDP-N-acetyl-alpha-D-glucosamine(2-) ⇌ Anteisoheptadecanoyllipoteichoic acid (n=24), linked, N-acetyl-D-glucosamine + 24 H+ + 24 UDP | cytosol | 2.7.8.- | HMPREF9549_RS16680 | -
isotetradecanoyl-lipoteichoic acid synthesis (n=24), linked, N-acetylglucosamine substituted | Isotetradecanoyllipoteichoic acid (n=24), linked, unsubstituted + 24 UDP-N-acetyl-alpha-D-glucosamine(2-) ⇌ 24 H+ + Isotetradecanoyllipoteichoic acid (n=24), linked, N-acetyl-D-glucosamine + 24 UDP | cytosol | 2.7.8.- | HMPREF9549_RS16680 | -
isopentadecanoyl-lipoteichoic acid synthesis (n=24), linked, N-acetylglucosamine substituted | Isopentadecanoyllipoteichoic acid (n=24), linked, unsubstituted + 24 UDP-N-acetyl-alpha-D-glucosamine(2-) ⇌ 24 H+ + Isopentadecanoyllipoteichoic acid (n=24), linked, N-acetyl-D-glucosamine + 24 UDP | cytosol | 2.7.8.- | HMPREF9549_RS16680 | -
isohexadecanoyl-lipoteichoic acid synthesis (n=24), linked, N-acetylglucosamine substituted | Isohexadecanoyllipoteichoic acid (n=24), linked, unsubstituted + 24 UDP-N-acetyl-alpha-D-glucosamine(2-) ⇌ 24 H+ + Isohexadecanoyllipoteichoic acid (n=24), linked, N-acetyl-D-glucosamine + 24 UDP | cytosol | 2.7.8.- | HMPREF9549_RS16680 | -
isoheptadecanoyl-lipoteichoic acid synthesis (n=24), linked, N-acetylglucosamine substituted | Isoheptadecanoyllipoteichoic acid (n=24), linked, unsubstituted + 24 UDP-N-acetyl-alpha-D-glucosamine(2-) ⇌ 24 H+ + Isoheptadecanoyllipoteichoic acid (n=24), linked, N-acetyl-D-glucosamine + 24 UDP | cytosol | 2.7.8.- | HMPREF9549_RS16680 | -
UDP-N-acetylenolpyruvoylglucosamine reductase | H+ + NADPH + UDP-N-acetyl-3-O-(1-carboxyvinyl)-D-glucosamine → NADP+ + UDP-N-acetylmuramate | cytosol | 1.1.1.158 | WP_001016654.1 or HMPREF9549_RS15585 | -
UDP-N-acetylmuramoyl-L-alanine synthetase | L-alanine + ATP + UDP-N-acetylmuramate → ADP + H+ + phosphate + UDP-N-acetylmuramoyl-L-alanine | cytosol | 6.3.2.8 | HMPREF9549_RS11780 or (WP_000919226.1 or WP_000030923.1) | -
UDP-N-acetylmuramoyl-L-alanyl-D-glutamate synthetase | ATP + D-Glutamate + UDP-N-acetylmuramoyl-L-alanine → ADP + H+ + phosphate + UDP-N-acetylmuramoyl-L-alanyl-D-glutamate | cytosol | 6.3.2.9 | HMPREF9549_RS11795 | -
UDP-N-acetylmuramoyl-L-alanyl-D-glutamate:L-lysine ligase | ATP + L-lysine + UDP-N-acetylmuramoyl-L-alanyl-D-glutamate ⇌ ADP + H+ + phosphate + UDP-N-acetylmuramoyl-L-alanyl-alpha-D-glutamyl-L-lysine | cytosol | - | WP_000192752.1 or HMPREF9549_RS08455 | -
UDP-N-acetylmuramoyl-L-alanyl-D-glutamyl-meso-2,6-diaminopimelate synthetase | meso-2,6-Diaminoheptanedioate + ATP + UDP-N-acetylmuramoyl-L-alanyl-D-glutamate → ADP + H+ + phosphate + UDP-N-acetylmuramoyl-L-alanyl-D-gamma-glutamyl-meso-2,6-diaminopimelate | cytosol | 6.3.2.13 | HMPREF9549_RS11810 | -
UDP-N-acetylmuramoyl-L-alanyl-D-glutamyl-meso-2,6-diaminopimeloyl-D-alanyl-D-alanine synthetase | D-Alanyl-D-alanine + ATP + UDP-N-acetylmuramoyl-L-alanyl-D-gamma-glutamyl-meso-2,6-diaminopimelate → ADP + H+ + phosphate + UDP-N-acetylmuramoyl-L-alanyl-D-glutamyl-meso-2,6-diaminopimeloyl-D-alanyl-D-alanine | cytosol | 6.3.2.15 | - | -
phospho-N-acetylmuramoyl-pentapeptide-transferase (meso-2,6-diaminopimelate) | Undecaprenyl phosphate + UDP-N-acetylmuramoyl-L-alanyl-D-glutamyl-meso-2,6-diaminopimeloyl-D-alanyl-D-alanine → Undecaprenyl-diphospho-N-acetylmuramoyl-L-alanyl-D-glutamyl-meso-2,6-diaminopimeloyl-D-alanyl-D-alanine + UMP | cytosol | 2.7.8.13 | WP_000964134.1 or HMPREF9549_RS11800 | -
UDP-N-acetylglucosamine-N-acetylmuramyl-(pentapeptide)pyrophosphoryl-undecaprenol N-acetylglucosamine transferase | UDP-N-acetyl-alpha-D-glucosamine(2-) + Undecaprenyl-diphospho-N-acetylmuramoyl-L-alanyl-D-glutamyl-meso-2,6-diaminopimeloyl-D-alanyl-D-alanine → H+ + Undecaprenyl-diphospho-N-acetylmuramoyl-(N-acetylglucosamine)-L-ala-D-glu-meso-2,6-diaminopimeloyl-D-ala-D-ala + UDP | cytosol | 2.4.1.227 | HMPREF9549_RS11785 or WP_000016564.1 | -
glutamine synthetase (uaagmda) | ATP + Ammonium + Undecaprenyl-diphospho-N-acetylmuramoyl-(N-acetylglucosamine)-L-ala-D-glu-meso-2,6-diaminopimeloyl-D-ala-D-ala → ADP + H+ + phosphate + Undecaprenyl-diphospho-N-acetylmuramoyl-(N-acetylglucosamine)-L-alanyl-D-glutaminyl-meso-2,6-diaminopimeloyl-D-alanyl-D-alanine | cytosol | 6.3.1.2 | HMPREF9549_RS19365 | -
Peptidoglycan subunit synthesis | Peptidoglycan polymer (n-1 subunits) + H+ + Undecaprenyl-diphospho-N-acetylmuramoyl-(N-acetylglucosamine)-L-ala-D-glu-meso-2,6-diaminopimeloyl-D-ala-D-ala → Peptidoglycan polymer (n subunits) + CO2 + Undecaprenyl diphosphate | cytosol | - | HMPREF9549_RS05875 or HMPREF9549_RS04110 | -
undecaprenyl-diphosphatase | H2O + Undecaprenyl diphosphate → H+ + phosphate + Undecaprenyl phosphate | cytosol | 3.6.1.27 | WP_000892317.1 or HMPREF9549_RS13395 or WP_001305111.1 | -
UDP-N-acetylglucosamine:undecaprenylphosphate N-acetylglucosamine -1-phosphate transferase | UDP-N-acetyl-alpha-D-glucosamine(2-) + Undecaprenyl phosphate → UMP + Undecaprenyl diphospho N-acetyl-glucosamine | cytosol | 2.7.8.33 | HMPREF9549_RS16680 | -
phospho-N-acetylmuramoyl-pentapeptide-transferase (gamma-glutamate) | UDP-N-acetylmuramoyl-L-alanyl-gamma-D-glutamyl-L-lysyl-D-alanyl-D-alanine + Undecaprenyl phosphate → Undecaprenyl-diphospho-N-acetylmuramoyl-L-alanyl-gamma-D-glutamyl-L-lysyl-D-alanyl-D-alanine + UMP | cytosol | 2.7.8.13 | HMPREF9549_RS11800 or WP_000964134.1 | -
UDP-N-acetylglucosamine-N-acetylmuramyl-(pentapeptide)pyrophosphoryl-undecaprenol N-acetylglucosamine transferase | Undecaprenyl-diphospho-N-acetylmuramoyl-L-alanyl-gamma-D-glutamyl-L-lysyl-D-alanyl-D-alanine + UDP-N-acetyl-alpha-D-glucosamine(2-) → H+ + Undecaprenyl-diphospho-N-acetylmuramoyl-(N-acetylglucosamine)-L-alanyl-gamma-D-glutamyl-L-lysyl-D-alanyl-D-alanine + UDP | cytosol | 2.4.1.227 | WP_000016564.1 or HMPREF9549_RS11785 | -
glutamine synthetase (uaaGgla) | ATP + Ammonium + Undecaprenyl-diphospho-N-acetylmuramoyl-(N-acetylglucosamine)-L-alanyl-gamma-D-glutamyl-L-lysyl-D-alanyl-D-alanine → ADP + H+ + phosphate + Undecaprenyl-diphospho-N-acetylmuramoyl-(N-acetylglucosamine)-L-alanyl-D-isoglutaminyl-L-lysyl-D-alanyl-D-alanine | cytosol | 6.3.1.2 | HMPREF9549_RS19365 | -
Undecaprenyl diphosphate synthase | Farnesyl diphosphate + 8 Isopentenyl diphosphate → 8 Diphosphate + Undecaprenyl diphosphate | cytosol | 2.5.1.31 | HMPREF9549_RS05990 | -
URFGTT | 2-Octaprenyl-6-methoxy-1,4-benzoquinone + S-Adenosyl-L-methionine → 2-Octaprenyl-3-methyl-6-methoxy-1,4-benzoquinone + S-Adenosyl-L-homocysteine + H+ | cytosol | 2.1.1.- | 749546.3.1234_13.peg | -